# Carbon fixation in photosynthetic organisms - Streptomyces malaysiensis subsp. malaysiensis CGMCC0516
KEGG pathway sauo00710
Organism: Streptomyces malaysiensis subsp. malaysiensis CGMCC0516 (Prokaryotes > Bacteria > Actinomycetota > Streptomyces)
Projected from a reference pathway through KEGG orthologs, so not all of it need apply to this organism.
Only part of this genome's gene assignments is listed here.
Class: Metabolism > Energy metabolism

[CAM (Crassulacean acid metabolism), dark (module M00168, complete in this genome)]
1) Phosphoenolpyruvate + CO2 => Oxaloacetate. Orthophosphate + Oxaloacetate <=> H2O + Phosphoenolpyruvate + CO2 (R00345, EC 4.1.1.31). Catalysed by phosphoenolpyruvate carboxylase: BV401_27585.
2) Oxaloacetate => (S)-Malate. (S)-Malate + NAD+ <=> Oxaloacetate + NADH + H+ (R00342, EC 1.1.1.37). Catalysed by malate dehydrogenase: BV401_20145.

[Reductive pentose phosphate cycle (Calvin cycle) (module M00165, partly present)]
1) CO2 + D-Ribulose 1,5-bisphosphate => 3-Phospho-D-glycerate. Reaction R00024.
2) 3-Phospho-D-glycerate => 3-Phospho-D-glyceroyl phosphate. ATP + 3-Phospho-D-glycerate <=> ADP + 3-Phospho-D-glyceroyl phosphate (R01512, EC 2.7.2.3). Catalysed by phosphoglycerate kinase: BV401_12915.
3) 3-Phospho-D-glyceroyl phosphate => D-Glyceraldehyde 3-phosphate. D-Glyceraldehyde 3-phosphate + Orthophosphate + NAD+ <=> 3-Phospho-D-glyceroyl phosphate + NADH + H+ (R01061, EC 1.2.1.12). Catalysed by glyceraldehyde 3-phosphate dehydrogenase (phosphorylating): BV401_03775, BV401_12920.
4) D-Glyceraldehyde 3-phosphate <=> Glycerone phosphate (R01015, EC 5.3.1.1). Catalysed by triosephosphate isomerase (TIM): BV401_12910, BV401_27730.
5) D-Glyceraldehyde 3-phosphate + Glycerone phosphate => D-Fructose 1,6-bisphosphate. D-Fructose 1,6-bisphosphate <=> Glycerone phosphate + D-Glyceraldehyde 3-phosphate (R01068, EC 4.1.2.13). Catalysed by fructose-bisphosphate aldolase, class II: BV401_24265, BV401_39510.
6) D-Fructose 1,6-bisphosphate => D-Fructose 6-phosphate. D-Fructose 1,6-bisphosphate + H2O <=> D-Fructose 6-phosphate + Orthophosphate (R00762, EC 3.1.3.11). Catalysed by fructose-1,6-bisphosphatase II: BV401_28335.
7) D-Fructose 6-phosphate + D-Glyceraldehyde 3-phosphate <=> D-Erythrose 4-phosphate + D-Xylulose 5-phosphate (R01067, EC 2.2.1.1). Catalysed by transketolase: BV401_10885, BV401_10890, BV401_12865, BV401_35255, BV401_39300.
8) D-Erythrose 4-phosphate + Glycerone phosphate => Sedoheptulose 1,7-bisphosphate. Sedoheptulose 1,7-bisphosphate <=> Glycerone phosphate + D-Erythrose 4-phosphate (R01829, EC 4.1.2.13). Catalysed by fructose-bisphosphate aldolase, class II: BV401_24265, BV401_39510.
9) From the product of step 7: D-Erythrose 4-phosphate + D-Fructose 6-phosphate => Sedoheptulose 7-phosphate + D-Glyceraldehyde 3-phosphate. Sedoheptulose 7-phosphate + D-Glyceraldehyde 3-phosphate <=> D-Erythrose 4-phosphate + D-Fructose 6-phosphate (R08575, EC 2.2.1.2). Catalysed by transaldolase: BV401_12870.
10) From the product of step 8: Sedoheptulose 1,7-bisphosphate => Sedoheptulose 7-phosphate. Reaction R01845.
11) Sedoheptulose 7-phosphate + D-Glyceraldehyde 3-phosphate <=> D-Ribose 5-phosphate + D-Xylulose 5-phosphate (R01641, EC 2.2.1.1). Catalysed by transketolase: BV401_10885, BV401_10890, BV401_12865, BV401_35255, BV401_39300.
12) D-Ribose 5-phosphate <=> D-Ribulose 5-phosphate (R01056, EC 5.3.1.6). Catalysed by ribose 5-phosphate isomerase B: BV401_09100, BV401_16670, BV401_27725.
13) From the product of step 11: D-Xylulose 5-phosphate => D-Ribulose 5-phosphate. D-Ribulose 5-phosphate <=> D-Xylulose 5-phosphate (R01529, EC 5.1.3.1). Catalysed by ribulose-phosphate 3-epimerase: BV401_36695.
14) D-Ribulose 5-phosphate => D-Ribulose 1,5-bisphosphate. Reaction R01523.

[Further reactions]
Pyruvate => Phosphoenolpyruvate. ATP + Pyruvate + Orthophosphate <=> AMP + Phosphoenolpyruvate + Diphosphate (R00206, EC 2.7.9.1). Catalysed by pyruvate, orthophosphate dikinase: BV401_16020.

[Modules complete in this genome]
CAM (Crassulacean acid metabolism), dark (M00168)
